One subsystem of 52022.0 (lanl/friendlyNets), a genome-scale metabolic model of Allomeiothermus silvanus: 4 reactions and 4 genes.
The model file names no subsystems; reactions are grouped by the subsystem or pathway that their identifiers have in BiGG, VMH, KEGG or MetaCyc, so a group may be only a fragment of its pathway.

1. Pyridoxamine-5'-phosphate:oxygen oxidoreductase (deaminating), EC 1.4.3.5
   O2 + Pyridoxamine phosphate + H2O → Pyridoxal phosphate + H2O2 + NH3  (cytosol)
   Genes: MBI5812053.1

2. O-Phospho-4-hydroxy-L-threonine phospho-lyase (adding water), EC 4.2.3.1
   4-(Phosphonooxy)-threonine + H2O → 4-Hydroxy-L-threonine + Phosphate  (cytosol)
   Genes: MBI5811187.1

3. Pyridoxal 5-phosphate synthase
   L-Glutamine + Glyceraldehyde3-phosphate + D-Ribulose5-phosphate → 3 H2O + Phosphate + Pyridoxal phosphate + L-Glutamate + H+  (cytosol)
   Genes: MBI5813499.1 or MBI5813498.1

4. Pyridoxine 5-phosphate:oxygen oxidoreductase (deaminating), EC 1.4.3.5
   Pyridoxine phosphate + O2 → Pyridoxal phosphate + H2O2  (cytosol)
   Genes: MBI5812053.1

Subsystem: Vitamin B6 metabolism